# De Novo Triacylglycerol Biosynthesis TG(i-20:0/i-16:0/i-19:0) (SMP0107527, PW108568)

Organism: Rattus norvegicus
Category: Metabolic

## Summary
A triglyceride (TG, triacylglycerol, TAG, or triacylglyceride) is an ester derived from glycerol and three fatty acids. Triglycerides are the main constituents of body fat in humans and other animals, as well as vegetable fat. They are also present in the blood to enable the bidirectional transference of adipose fat and blood glucose from the liver, and are a major component of human skin oils (Wikipedia). De novo biosynthesis of triglycerides is also known as the phosphatidic acid pathway, and it is mainly associated with the liver and adipose tissue. All membrane-localized enzymes are coloured dark green in the image. First, dihydroxyacetone phosphate (or glycerone phosphate) from glycolysis is used by the cytosolic enzyme glycerol-3-phosphate dehydrogenase [NAD(+)] to synthesize sn-glycerol 3-phosphate. Second, the mitochondrial outer membrane enzyme glycerol-3-phosphate acyltransferase esterifies an acyl-group to the sn-1 position of sn-glycerol 3-phosphate to form 1-acyl-sn-glycerol 3-phosphate (lysophosphatidic acid or LPA). The next three steps are localized to the endoplasmic reticulum membrane. The enzyme 1-acyl-sn-glycerol-3-phosphate acyltransferase converts LPA into phosphatidic acid (1,2-diacyl-sn-glycerol 3-phosphate) by esterifying an acyl-group to the sn-2 position of the glycerol backbone. Next, magnesium-dependent phosphatidate phosphatase catalyzes the conversion of phosphatidic acid into diacylglycerol. Last, the enzyme diacylglycerol O-acyltransferase synthesizes triacylglycerol from diacylglycerol and a fatty acyl-CoA.

## Proteins
Glycerol-3-phosphate dehydrogenase [NAD(+)] (Gpd1l, D3ZAP9); Glycerol-3-phosphate acyltransferase 2, mitochondrial (Gpat2, D3ZI76); 1-acylglycerol-3-phosphate O-acyltransferase 1; Lipin 2; Diacylglycerol O-acyltransferase 1 (Dgat1, Q9ERM3)

## Metabolites
Coenzyme A; DG(i-20:0/i-16:0/0:0); Dihydroxyacetone phosphate; Glycerol 3-phosphate; Hydrogen Ion; Isoeicosanoyl-CoA; Isohexadecanoyl-CoA; Isononadecanoyl-CoA; LPA(i-20:0/0:0); NAD; NADH; PA(i-20:0/i-16:0); Phosphate; TG(i-20:0/i-16:0/i-19:0); Water

## Steps
1. NADH + Dihydroxyacetone phosphate + Hydrogen Ion => NAD + Glycerol 3-phosphate; catalyst: Glycerol-3-phosphate dehydrogenase [NAD(+)], cytoplasmic (Gpd1l)
2. Isoeicosanoyl-CoA + Glycerol 3-phosphate => Coenzyme A + LPA(i-20:0/0:0); catalyst: Glycerol-3-phosphate acyltransferase 2, mitochondrial (Gpat2)
3. Transport: LPA(i-20:0/0:0) [Mitochondrial Outer Membrane] => LPA(i-20:0/0:0) [Endoplasmic Reticulum Membrane]
4. LPA(i-20:0/0:0) + Isohexadecanoyl-CoA => Coenzyme A + PA(i-20:0/i-16:0); catalyst: 1-acylglycerol-3-phosphate O-acyltransferase 1
5. Water + PA(i-20:0/i-16:0) => DG(i-20:0/i-16:0/0:0) + Phosphate; catalyst: Lipin 2
6. DG(i-20:0/i-16:0/0:0) + Isononadecanoyl-CoA => Coenzyme A + TG(i-20:0/i-16:0/i-19:0); catalyst: Diacylglycerol O-acyltransferase (Dgat1)

## Linked pathways
Glycolysis via Dihydroxyacetone phosphate